EMBL GEMs Elusimicrobium minutum Pei191: Reactions with no subsystem
Organism: Elusimicrobium minutum Pei191
11 reactions and 6 genes.

- Arsenate + Reduced thioredoxin => Arsenite + H2O + Oxidized thioredoxin in the cytosol. Arsenate reductase (thioredoxin) (EC 1.20.4.4), no gene assigned.
- L-Homocysteine + L-Serine => H2O + L Cystathionine in the cytosol. Cystathionine b synthase, no gene assigned.
- H2O + L Cystathionine => 2-Oxobutanoate + L-Cysteine + Ammonium in the cytosol. Cystathionine g lyase, no gene assigned.
- 2 Reduced glutathione + S-Sulfo-L-cysteine <=> L-Cysteine + Oxidized glutathione + H+ + Sulfite in the cytosol. SCYSSL, no gene assigned.
- 0.000215957 10-Formyltetrahydrofolate + 0.497466 L-Alanine + 0.000215957 S-Adenosyl-L-methionine + 0.286451 L-Arginine + 0.233442 L-Asparagine + 0.233442 L-Aspartate + 52.4155 ATP + 0.00504062 Calcium + 0.00504062 Chloride + 0.000557809 CoA + 9.68419e-05 Co2+ + 0.129292 CTP + 0.000686609 Cu2+ + 0.0886878 L-Cysteine + 0.0253397 DATP + 0.0261638 DCTP + 0.0261638 DGTP + 0.0253397 DTTP + 0.000215957 FAD + 0.00650293 Fe2+ + 0.00756142 Fe3+ + 0.254849 L-Glutamine + 0.254849 L-Glutamate + 0.59329 Glycine + 0.208303 GTP + 47.0666 H2O + 0.0917461 L-Histidine + 0.281354 L-Isoleucine + 0.189029 Potassium + 0.436303 L-Leucine + 0.332324 L-Lysine + 0.148832 L-Methionine + 0.00840103 Magnesium + 0.000215957 5,10-Methylenetetrahydrofolate + 0.000669178 Mn2+ + 9.68419e-05 Menaquinol 8 + 0.00177318 NAD+ + 0.000432883 NADP+ + 0.179414 L-Phenylalanine + 0.214074 L-Proline + 0.000215957 Pyridoxal 5'-phosphate + 0.000215957 Riboflavin + 0.208977 L-Serine + 0.004201 Sulfate + 0.000215957 5,6,7,8-Tetrahydrofolate + 0.000215957 Thiamine diphosphate + 0.245675 L-Threonine + 0.0550478 L-Tryptophan + 0.133541 L-Tyrosine + 0.0968419 Undecaprenyl-diphospho-N-acetylmuramoyl-(N-acetylglucosamine)-L-ala-D-glu-meso-2,6-diaminopimeloyl-D-ala-D-ala + 0.139553 UTP + 0.409798 L-Valine + 0.000330231 Zinc => 52.2462 ADP + 52.2462 H+ + 52.242 Phosphate + 0.749462 Diphosphate in the cytosol. Biomass reaction, no gene assigned.
- LL-2,6-Diaminoheptanedioate + 2-Oxoglutarate => L-Glutamate + H+ + H2O + 2,3,4,5-Tetrahydrodipicolinate in the cytosol. LL-diaminopimelate aminotransferase (EC 2.6.1.83), encoded by WP_012415182.1.
- H+ + NADH + 2 NADP+ + Ferredoxin (reduced form 4:2) => NAD+ + 2 NADPH + Ferredoxin (oxidized form 4:2) in the cytosol. Ferredoxin : nadp reductase, encoded by WP_012414346.1.
- 5-Formamido-1-(5-phospho-D-ribosyl)imidazole-4-carboxamide => H2O + IMP in the cytosol. IMP cyclohydrolase (EC 3.5.4.10), encoded by WP_012414693.1.
- CTP + 3-Deoxy-D-manno-2-octulosonate => CMP-3-deoxy-D-manno-octulosonate + Diphosphate in the cytosol. KDOCT (EC 2.7.7.38), encoded by WP_012415073.1.
- 3-Phospho-D-glyceroyl phosphate + ADP <=> 3-Phospho-D-glycerate + ATP in the cytosol. Phosphoglycerate kinase, encoded by WP_012414786.1.
- 3-Phospho-D-glycerate <=> D-Glycerate 2-phosphate in the cytosol. Phosphoglycerate mutase (EC 5.4.2.12), encoded by WP_012415505.1.

Genes: WP_012415182.1, WP_012414346.1, WP_012414693.1, WP_012415073.1, WP_012414786.1, WP_012415505.1